filtered-Reactions.tbl (DriesClose/Validation-PaRMMoSaHN): alpha-tomatine degradation
Organism: an organism or community that the file does not name
15 reactions and 7 genes.

- H2O + CELB → 2 beta-D-Glucose in the cytosol. cellobiose glucohydrolase (EC 3.2.1.21), encoded by MAHDIM_01490 or MAHDIM_02715 or MAHDIM_04840 or MAHDIM_07670 or MAHDIM_07930 or MAHDIM_08090 or MAHDIM_09415.
- H2O + CELB → 2 D-Glucose in the cytosol. cellobiose glucohydrolase (EC 3.2.1.21), encoded by MAHDIM_01490 or MAHDIM_02715 or MAHDIM_04840 or MAHDIM_07670 or MAHDIM_07930 or MAHDIM_08090 or MAHDIM_09415.
- H2O + alpha-Methyl-D-glucoside ⇌ D-Glucose + Methanol in the cytosol. beta-glucosidase (methyl-alpha-D-glucoside) (EC 3.2.1.21), encoded by MAHDIM_01490 or MAHDIM_02715 or MAHDIM_04840 or MAHDIM_07670 or MAHDIM_07930 or MAHDIM_08090 or MAHDIM_09415.
- H2O + beta-Methylglucoside ⇌ D-Glucose + Methanol in the cytosol. beta-glucosidase (EC 3.2.1.21), encoded by MAHDIM_01490 or MAHDIM_02715 or MAHDIM_04840 or MAHDIM_07670 or MAHDIM_07930 or MAHDIM_08090 or MAHDIM_09415.
- H2O + beta-D-Glucosyl-2-coumarinate → D-Glucose + 2-Coumarinate in the cytosol. beta-D-Glucosyl-2-coumarinate glucohydrolase (EC 3.2.1.21), encoded by MAHDIM_01490 or MAHDIM_02715 or MAHDIM_04840 or MAHDIM_07670 or MAHDIM_07930 or MAHDIM_08090 or MAHDIM_09415.
- H2O + D-Glucoside → D-Glucose + ROH in the cytosol. D-Glucoside glucohydrolase (EC 3.2.1.21), encoded by MAHDIM_01490 or MAHDIM_02715 or MAHDIM_04840 or MAHDIM_07670 or MAHDIM_07930 or MAHDIM_08090 or MAHDIM_09415.
- H2O + Cyanoglycoside → D-Glucose + Cyanohydrin in the cytosol. Cyanoglycoside glucohydrolase (EC 3.2.1.21), encoded by MAHDIM_01490 or MAHDIM_02715 or MAHDIM_04840 or MAHDIM_07670 or MAHDIM_07930 or MAHDIM_08090 or MAHDIM_09415.
- H2O + beta-Cellobiose → 2 beta-D-Glucose in the cytosol. cellobiose glucohydrolase (EC 3.2.1.21), encoded by MAHDIM_01490 or MAHDIM_02715 or MAHDIM_04840 or MAHDIM_07670 or MAHDIM_07930 or MAHDIM_08090 or MAHDIM_09415.
- H2O + alpha-Cellobiose → 2 ALPHA-D-GLUCOSE in the cytosol. cellobiose glucohydrolase (EC 3.2.1.21), encoded by MAHDIM_01490 or MAHDIM_02715 or MAHDIM_04840 or MAHDIM_07670 or MAHDIM_07930 or MAHDIM_08090 or MAHDIM_09415.
- H2O + Cyanoglycoside → beta-D-Glucose + Cyanohydrin in the cytosol. Cyanoglycoside glucohydrolase (EC 3.2.1.21), encoded by MAHDIM_01490 or MAHDIM_02715 or MAHDIM_04840 or MAHDIM_07670 or MAHDIM_07930 or MAHDIM_08090 or MAHDIM_09415.
- H2O + Cyanoglycoside → Cyanohydrin + ALPHA-D-GLUCOSE in the cytosol. Cyanoglycoside glucohydrolase (EC 3.2.1.21), encoded by MAHDIM_01490 or MAHDIM_02715 or MAHDIM_04840 or MAHDIM_07670 or MAHDIM_07930 or MAHDIM_08090 or MAHDIM_09415.
- H2O + beta-D-Glucosyl-2-coumarinate → beta-D-Glucose + 2-Coumarinate in the cytosol. beta-D-Glucosyl-2-coumarinate glucohydrolase (EC 3.2.1.21), encoded by MAHDIM_01490 or MAHDIM_02715 or MAHDIM_04840 or MAHDIM_07670 or MAHDIM_07930 or MAHDIM_08090 or MAHDIM_09415.
- H2O + beta-D-Glucosyl-2-coumarinate → 2-Coumarinate + ALPHA-D-GLUCOSE in the cytosol. beta-D-Glucosyl-2-coumarinate glucohydrolase (EC 3.2.1.21), encoded by MAHDIM_01490 or MAHDIM_02715 or MAHDIM_04840 or MAHDIM_07670 or MAHDIM_07930 or MAHDIM_08090 or MAHDIM_09415.
- H2O + Cellulose → beta-D-Glucose in the cytosol. 1,4-beta-D-Glucan glucohydrolase (EC 3.2.1.21), encoded by MAHDIM_01490 or MAHDIM_02715 or MAHDIM_04840 or MAHDIM_07670 or MAHDIM_07930 or MAHDIM_08090 or MAHDIM_09415.
- 499 H2O + Cellulose-e0 → 500 D-Glucose in the extracellular space. Extracellular cellulose degradation (EC 3.2.1.21), encoded by MAHDIM_01490 or MAHDIM_02715 or MAHDIM_04840 or MAHDIM_07670 or MAHDIM_07930 or MAHDIM_08090 or MAHDIM_09415.

Genes: MAHDIM_01490, MAHDIM_02715, MAHDIM_04840, MAHDIM_07670, MAHDIM_07930, MAHDIM_08090, MAHDIM_09415